Exchange and demand reactions in Methanosarcina acetivorans C2A
Subsystem of Result_M_acetivorans_iMB745 (ankueken/SCC), a genome-scale metabolic model of Methanosarcina acetivorans C2A. It holds 14 reactions.

Boundary reactions, extracellular space, leaves the system: alac-S; biomass_met; Cob(I)alamin-HBI; Methane; Carbon monoxide; Unknown degradation product of cbl1 for adocbl-HBI synthesis; Unknown riboflavin degradation product.
Boundary reactions, extracellular space, enters the system: alac-S; biomass_met; Cob(I)alamin-HBI; Methane; Carbon monoxide; Unknown degradation product of cbl1 for adocbl-HBI synthesis; Unknown riboflavin degradation product.